D2M02 (sirno/niche_expansion_data): Pyruvate metabolism
Organism: an organism or community that the file does not name
11 reactions and 15 genes.
The model file names no subsystems; reactions are grouped by the subsystem or pathway that their identifiers have in BiGG, VMH, KEGG or MetaCyc, so a group may be only a fragment of its pathway.

1. Acetate kinase, EC 2.7.2.15
   Acetate + ATP ⇌ Acetyl phosphate + ADP  (cytosol)
   Genes: SEED_fig_6666666_304731_peg_2798

2. Phosphotransacetylase, EC 2.3.1.8
   Acetyl-CoA + Phosphate ⇌ Acetyl phosphate + CoA  (cytosol)
   Genes: SEED_fig_6666666_304731_peg_2797

3. Acetyl-CoA synthetase, EC 6.2.1.1
   Acetate + ATP + CoA → Acetyl-CoA + AMP + Diphosphate  (cytosol)
   Genes: SEED_fig_6666666_304731_peg_1263

4. Acetaldehyde dehydrogenase (acetylating), EC 1.2.1.10
   Acetaldehyde + CoA + NAD+ ⇌ Acetyl-CoA + H+ + NADH  (cytosol)
   Genes: SEED_fig_6666666_304731_peg_3406

5. Lactate racemase, EC 5.1.2.1
   L-Lactate ⇌ D-Lactate  (cytosol)

6. Sodium transport out via ABC system, EC 3.6.3.15, 3.6.3.7
   ATP [cytosol] + H2O [cytosol] + Sodium [cytosol] → ADP [cytosol] + H+ [cytosol] + Phosphate [cytosol] + Sodium [extracellular space]
   Genes: SEED_fig_6666666_304731_peg_2713 and SEED_fig_6666666_304731_peg_2714

7. Oxaloacetate decarboxylase, EC 4.1.1.3
   H+ + Oxaloacetate → CO2 + Pyruvate  (cytosol)
   Genes: SEED_fig_6666666_304731_peg_556 or (SEED_fig_6666666_304731_peg_12 and SEED_fig_6666666_304731_peg_13)

8. Pyruvate flavodoxin oxidoreductase, EC 1.2.7.-, 1.2.7.1
   CoA + H+ + Pyruvate + Flavodoxin (oxidized) - obsolete → Acetyl-CoA + CO2 + Flavodoxin (reduced) - obsolete  (cytosol)
   Genes: SEED_fig_6666666_304731_peg_1324 or SEED_fig_6666666_304731_peg_147 or SEED_fig_6666666_304731_peg_179 or SEED_fig_6666666_304731_peg_789

9. Pyruvate synthase
   CoA + 2 Flavodoxin semi oxidized + Pyruvate → Acetyl-CoA + CO2 + 2 Flavodoxin reduced + H+  (cytosol)
   Genes: SEED_fig_6666666_304731_peg_179 or SEED_fig_6666666_304731_peg_789

10. Alcohol dehydrogenase  reverse rxn  acetaldehyde   ethanol, EC 1.1.1.71
   Acetaldehyde + H+ + NADH → Ethanol + NAD+  (cytosol)
   Genes: SEED_fig_6666666_304731_peg_1883

11. Alcohol dehydrogenase (ethanol), EC 1.1.1.71
   Ethanol + NAD+ ⇌ Acetaldehyde + H+ + NADH  (cytosol)
   Genes: SEED_fig_6666666_304731_peg_1883 or SEED_fig_6666666_304731_peg_687